Cardiolipin Biosynthesis CL(16:0/18:2(9Z,11Z)/18:2(9Z,11Z)/i-19:0) (SMP0206371)

Organism: Homo sapiens
Category: Metabolite Pathway / Metabolic

Reactions among these elements:
1. Dihydroxyacetone phosphate + NADH => Glycerol 3-phosphate + NAD; catalysed by Glycerol-3-phosphate dehydrogenase [NAD(+)], cytoplasmic (GPD1)

Proteins:
Glycerol-3-phosphate dehydrogenase [NAD(+)], cytoplasmic (GPD1, P21695); 1-Acyl-sn-glycerol-3-phosphate acyltransferase epsilon (AGPAT5, Q9NUQ2); Glycerol-3-phosphate acyltransferase

Genes in the diagram:
GPAM

Metabolites:
Coenzyme A; Dihydroxyacetone phosphate; Glycerol 3-phosphate; Hydrogen Ion; LysoPA(16:0/0:0); NAD; NADH

Summary:
Cardiolipin (CL) is an important component of the inner mitochondrial membrane where it constitutes about 20% of the total lipid composition. It is essential for the optimal function of numerous enzymes that are involved in mitochondrial energy metabolism (Wikipedia). Cardiolipin biosynthesis occurs mainly in the mitochondria, but there also exists an alternative synthesis route for CDP-diacylglycerol that takes place in the endoplasmic reticulum. This second route may supplement this pathway. All membrane-localized enzymes are coloured dark green in the image. First, dihydroxyacetone phosphate (or glycerone phosphate) from glycolysis is used by the cytosolic enzyme glycerol-3-phosphate dehydrogenase [NAD(+)] to synthesize sn-glycerol 3-phosphate. Second, the mitochondrial outer membrane enzyme glycerol-3-phosphate acyltransferase esterifies an acyl-group to the sn-1 position of sn-glycerol 3-phosphate to form 1-acyl-sn-glycerol 3-phosphate (lysophosphatidic acid or LPA). Third, the enzyme 1-acyl-sn-glycerol-3-phosphate acyltransferase converts LPA into phosphatidic acid (PA or 1,2-diacyl-sn-glycerol 3-phosphate) by esterifying an acyl-group to the sn-2 position of the glycerol backbone. PA is then transferred to the inner mitochondrial membrane to continue cardiolipin synthesis. Fourth, magnesium-dependent phosphatidate cytidylyltransferase catalyzes the conversion of PA into CDP-diacylglycerol. Fifth, CDP-diacylglycerol--glycerol-3-phosphate 3-phosphatidyltransferase synthesizes phosphatidylglycerophosphate (PGP). Sixth, phosphatidylglycerophosphatase and protein-tyrosine phosphatase dephosphorylates PGP to form phosphatidylglycerol (PG). Last, cardiolipin synthase catalyzes the synthesis of cardiolipin by transferring a phosphatidyl group from a second CDP-diacylglycerol to PG. It requires a divalent metal cation cofactor.

References:
PMID 16678169, PMID 21173190, PMID 22409430, PMID 16460752, PMID 24549054, PMID 7772607, PMID 14702039, PMID 17974005